Cardiolipin Biosynthesis CL(20:5(5Z,8Z,11Z,14Z,17Z)/22:5(7Z,10Z,13Z,16Z,19Z)/20:3(11Z,14Z,17Z)/16:0) (SMP0255088)

Organism: Homo sapiens
Category: Metabolite Pathway / Metabolic

Description
Cardiolipin (CL) is an important component of the inner mitochondrial membrane where it constitutes about 20% of the total lipid composition. It is essential for the optimal function of numerous enzymes that are involved in mitochondrial energy metabolism (Wikipedia). Cardiolipin biosynthesis occurs mainly in the mitochondria, but there also exists an alternative synthesis route for CDP-diacylglycerol that takes place in the endoplasmic reticulum. This second route may supplement this pathway. All membrane-localized enzymes are coloured dark green in the image. First, dihydroxyacetone phosphate (or glycerone phosphate) from glycolysis is used by the cytosolic enzyme glycerol-3-phosphate dehydrogenase [NAD(+)] to synthesize sn-glycerol 3-phosphate. Second, the mitochondrial outer membrane enzyme glycerol-3-phosphate acyltransferase esterifies an acyl-group to the sn-1 position of sn-glycerol 3-phosphate to form 1-acyl-sn-glycerol 3-phosphate (lysophosphatidic acid or LPA). Third, the enzyme 1-acyl-sn-glycerol-3-phosphate acyltransferase converts LPA into phosphatidic acid (PA or 1,2-diacyl-sn-glycerol 3-phosphate) by esterifying an acyl-group to the sn-2 position of the glycerol backbone. PA is then transferred to the inner mitochondrial membrane to continue cardiolipin synthesis. Fourth, magnesium-dependent phosphatidate cytidylyltransferase catalyzes the conversion of PA into CDP-diacylglycerol. Fifth, CDP-diacylglycerol--glycerol-3-phosphate 3-phosphatidyltransferase synthesizes phosphatidylglycerophosphate (PGP). Sixth, phosphatidylglycerophosphatase and protein-tyrosine phosphatase dephosphorylates PGP to form phosphatidylglycerol (PG). Last, cardiolipin synthase catalyzes the synthesis of cardiolipin by transferring a phosphatidyl group from a second CDP-diacylglycerol to PG. It requires a divalent metal cation cofactor.

Reactions among these elements
1. Dihydroxyacetone phosphate + NADH => Glycerol 3-phosphate + NAD; enzyme: Glycerol-3-phosphate dehydrogenase [NAD(+)], cytoplasmic (GPD1)
2. Eicosapentaenoyl-CoA + Glycerol 3-phosphate => Coenzyme A + LysoPA(20:5(5Z,8Z,11Z,14Z,17Z)/0:0); enzyme: Glycerol-3-phosphate acyltransferase (GPAM)
3. LysoPA(20:5(5Z,8Z,11Z,14Z,17Z)/0:0) + Clupanodonoyl-CoA => Coenzyme A + PA(20:5(5Z,8Z,11Z,14Z,17Z)/22:5(7Z,10Z,13Z,16Z,19Z)); enzyme: 1-Acyl-sn-glycerol-3-phosphate acyltransferase epsilon

Proteins
Glycerol-3-phosphate dehydrogenase [NAD(+)], cytoplasmic (GPD1, P21695); 1-Acyl-sn-glycerol-3-phosphate acyltransferase epsilon (AGPAT5, Q9NUQ2); Phosphatidate cytidylyltransferase 2 (CDS2, O95674); CDP-diacylglycerol--glycerol-3-phosphate 3-phosphatidyltransferase, mitochondrial (PGS1, Q32NB8); Phosphatidylglycerophosphatase and protein-tyrosine phosphatase 1 (PTPMT1, Q8WUK0); Cardiolipin synthase (CRLS1, Q9UJA2); Glycerol-3-phosphate acyltransferase

Genes in the diagram
GPAM

Metabolites
Clupanodonoyl-CoA; Coenzyme A; Cytidine monophosphate; Cytidine triphosphate; Dihydroxyacetone phosphate; Eicosapentaenoyl-CoA; Glycerol 3-phosphate; Hydrogen Ion; LysoPA(20:5(5Z,8Z,11Z,14Z,17Z)/0:0); NAD; NADH; PA(20:5(5Z,8Z,11Z,14Z,17Z)/22:5(7Z,10Z,13Z,16Z,19Z)); PG(16:0/16:0); Phosphate; Pyrophosphate; Water

References
PMID 16678169, PMID 21173190, PMID 22409430, PMID 16460752, PMID 24549054, PMID 7772607, PMID 14702039, PMID 17974005